One subsystem of metacyc_16_0_correct_with_REVERSE (sthiele/pyasp), a genome-scale metabolic model of an organism or community that the file does not name: 7 reactions.
The model file names no subsystems; reactions are grouped by the subsystem or pathway that their identifiers have in BiGG, VMH, KEGG or MetaCyc, so a group may be only a fragment of its pathway.

- GTP: C10H12N5O14P3 → cyclic pyranopterin monophosphate: C10H11N5O7P + diphosphate: HO7P2 in the CCO-CYTOSOL. GTP 8,9-lyase (cyclic pyranopterin monophosphate-forming), no gene assigned.
- cyclic pyranopterin monophosphate: C10H11N5O7P + 2 a thiocarboxylated small subunit of molybdopterin synthase: + H2O: H2O → molybdopterin: C10H11N5O6PS2 + 2 a small subunit of molybdopterin synthase: in the CCO-CYTOSOL. MPT synthase, no gene assigned.
- 2 H+: H + molybdopterin: C10H11N5O6PS2 + ATP: C10H12N5O13P3 → adenylyl-molybdopterin: C20H24N10O12P2S2 + diphosphate: HO7P2 in the CCO-CYTOSOL. ATP:molybdopterin adenylyltransferase, no gene assigned.
- adenylyl-molybdopterin: C20H24N10O12P2S2 + molybdate: O4Mo → molybdenum cofactor: C10H10N5O8PS2Mo + AMP: C10H12N5O7P + H2O: H2O in the CCO-CYTOSOL. Cnx1 (ambiguous), no gene assigned.
- a small subunit of molybdopterin synthase: + ATP: C10H12N5O13P3 → a carboxy-adenylated small subunit of molybdopterin synthase: + diphosphate: HO7P2 in the CCO-CYTOSOL. ATP:molybdopterin-synthase adenylyltransferase, no gene assigned.
- a carboxy-adenylated small subunit of molybdopterin synthase: + an [L-cysteine desulfurase]-S-sulfanyl-L-cysteine: → a thiocarboxylated small subunit of molybdopterin synthase: + an L-cysteine desulfurase: + AMP: C10H12N5O7P in the CCO-CYTOSOL. Cnx5 (gene name), no gene assigned.
- an L-cysteine desulfurase: + L-cysteine: C3H7NO2S → an [L-cysteine desulfurase]-S-sulfanyl-L-cysteine: + L-alanine: C3H7NO2 in the CCO-CYTOSOL. IscS, no gene assigned.

Subsystem: molybdenum cofactor biosynthesis